KBase model GCF_000828675.1: Glycerophospholipid metabolism
Organism: Thermotoga profunda AZM34c06
84 reactions and 11 genes.
The model file names no subsystems; reactions are grouped by the subsystem or pathway that their identifiers have in BiGG, VMH, KEGG or MetaCyc, so a group may be only a fragment of its pathway.

1. Lysophospholipase L1 (2-acylglycerophosphoethanolamine, n-C16:1) (periplasm) (rxn08807_c0), EC 3.1.1.5
   H2O + 1-Acyl-sn-glycero-3-phosphoethanolamine hexadec-9-enoyl <-> H+ + Glycerophosphoethanolamine + hexadecenoate  (cytosol)
   Genes: TSP02S_RS07370

2. Lysophospholipase L2 (2-acylglycerophosphoethanolamine, n-C12:0) (rxn08838_c0), EC 3.1.1.5
   H2O + 2-Acyl-sn-glycero-3-phosphoethanolamine dodecanoyl <-> H+ + Glycerophosphoethanolamine + ddca  (cytosol)
   Genes: TSP02S_RS07370

3. Lysophospholipase L1 (2-acylglycerophosphoethanolamine, n-C18:1) (periplasm) (rxn08809_c0), EC 3.1.1.5
   H2O + L-2-Lysophosphatidylethanolamine <-> H+ + Glycerophosphoethanolamine + octadecenoate  (cytosol)
   Genes: TSP02S_RS07370

4. Lysophospholipase L2 (2-acylglycerophosphoethanolamine, n-C16:0) (rxn08841_c0), EC 3.1.1.5
   H2O + 2-Acyl-sn-glycero-3-phosphoethanolamine (n-C16:0) <-> H+ + Palmitate + Glycerophosphoethanolamine  (cytosol)
   Genes: TSP02S_RS07370

5. Lysophospholipase L1 (2-acylglycerophosphotidate, n-C16:0) (periplasm) (rxn08799_c0), EC 3.1.1.5
   H2O + 1-hexadecanoyl-sn-glycerol 3-phosphate <-> 2 H+ + Glycerol-3-phosphate + Palmitate  (cytosol)
   Genes: TSP02S_RS07370

6. Lysophospholipase L2 (2-acylglycerophosphotidate, n-C12:0) (rxn08817_c0), EC 3.1.1.5
   H2O + 2-dodecanoyl-sn-glycerol 3-phosphate <-> 2 H+ + Glycerol-3-phosphate + ddca  (cytosol)
   Genes: TSP02S_RS07370

7. Lysophospholipase L1 (2-acylglycerophosphotidate, n-C12:0) (periplasm) (rxn08796_c0), EC 3.1.1.5
   H2O + 1-dodecanoyl-sn-glycerol 3-phosphate <-> H+ + Glycerol-3-phosphate + ddca  (cytosol)
   Genes: TSP02S_RS07370

8. Lysophospholipase L2 (2-acylglycerophosphotidate, n-C18:1) (rxn08823_c0), EC 3.1.1.5
   H2O + 2-octadec-11-enoyl-sn-glycerol 3-phosphate <-> 2 H+ + Glycerol-3-phosphate + octadecenoate  (cytosol)
   Genes: TSP02S_RS07370

9. Glycerophosphodiester phosphodiesterase (Glycerophosphoglycerol) (rxn08669_c0), EC 3.1.4.46
   H2O + Glycerophosphoglycerol <-> H+ + Glycerol-3-phosphate + Glycerol  (cytosol)
   Genes: TSP02S_RS09005

10. Lysophospholipase L1 (2-acylglycerophosphotidate, n-C18:1) (periplasm) (rxn08802_c0), EC 3.1.1.5
   H2O + 1-octadec-11-enoyl-sn-glycerol 3-phosphate <-> 2 H+ + Glycerol-3-phosphate + octadecenoate  (cytosol)
   Genes: TSP02S_RS07370

11. sn-Glycerol-3-phosphate:NADP+ 2-oxidoreductase (rxn00612_c0), EC 1.1.1.94
   NADP + Glycerol-3-phosphate <-> NADPH + H+ + Glycerone-phosphate  (cytosol)
   Genes: TSP02S_RS10040

12. sn-Glycerol-3-phosphate:NAD+ 2-oxidoreductase (rxn00611_c0), EC 1.1.1.8, 1.1.1.94
   NAD + Glycerol-3-phosphate <-> NADH + H+ + Glycerone-phosphate  (cytosol)
   Genes: TSP02S_RS10040

13. glycerol-3-phosphate acyltransferase (C18:0) (rxn08551_c0), EC 2.3.1.15
   H+ + Glycerol-3-phosphate + Octadecanoyl-ACP -> ACP + 1-octadecanoyl-sn-glycerol 3-phosphate  (cytosol)
   Genes: TSP02S_RS06290 and TSP02S_RS10730 and TSP02S_RS02765 and TSP02S_RS04540

14. Lysophospholipase L1 (2-acylglycerophosphotidate, n-C18:0) (periplasm) (rxn08801_c0), EC 3.1.1.5
   H2O + 1-octadecanoyl-sn-glycerol 3-phosphate <-> H+ + Glycerol-3-phosphate + ocdca  (cytosol)
   Genes: TSP02S_RS07370

15. Phosphatidylglycerol synthase (n-C16:0) (rxn09111_c0), EC 2.7.8.5
   Glycerol-3-phosphate + CDP-1,2-dihexadecanoylglycerol <-> CMP + Phosphatidylglycerophosphate dihexadecanoyl  (cytosol)
   Genes: TSP02S_RS10615

16. Phosphatidylglycerol synthase (n-C18:1) (rxn09114_c0), EC 2.7.8.5
   Glycerol-3-phosphate + CDP-1,2-dioctadec-11-enoylglycerol <-> CMP + Phosphatidylglycerophosphate dioctadec-11-enoyl  (cytosol)
   Genes: TSP02S_RS10615

17. Lysophospholipase L2 (2-acylglycerophosphotidate, n-C18:0) (rxn08822_c0), EC 3.1.1.5
   H2O + 2-octadecanoyl-sn-glycerol 3-phosphate <-> 2 H+ + Glycerol-3-phosphate + ocdca  (cytosol)
   Genes: TSP02S_RS07370

18. Lysophospholipase L2 (2-acylglycerophosphotidate, n-C16:1) (rxn08821_c0), EC 3.1.1.5
   H2O + 2-hexadec-9-enoyl-sn-glycerol 3-phosphate <-> 2 H+ + Glycerol-3-phosphate + hexadecenoate  (cytosol)
   Genes: TSP02S_RS07370

19. glycerol-3-phosphate acyltransferase (C12:0) (rxn08546_c0), EC 2.3.1.15
   Glycerol-3-phosphate + Dodecanoyl-ACP -> ACP + 1-dodecanoyl-sn-glycerol 3-phosphate  (cytosol)
   Genes: TSP02S_RS06290 and TSP02S_RS10730 and TSP02S_RS02765 and TSP02S_RS04540

20. 1-tetradecanoyl-sn-glycerol 3-phosphate O-acyltransferase (n-C12:0) (rxn08083_c0), EC 2.3.1.51
   H+ + Dodecanoyl-ACP + 1-dodecanoyl-sn-glycerol 3-phosphate -> ACP + 1,2-didodecanoyl-sn-glycerol 3-phosphate  (cytosol)
   Genes: TSP02S_RS01550

21. CDP-diacylglycerol synthetase (n-C12:0) (rxn08306_c0), EC 2.7.7.41
   CTP + 1,2-didodecanoyl-sn-glycerol 3-phosphate <-> PPi + H+ + CDP-1,2-didodecanoylglycerol  (cytosol)
   Genes: TSP02S_RS04590

22. Phosphatidylglycerol synthase (n-C12:0) (rxn09108_c0), EC 2.7.8.5
   Glycerol-3-phosphate + CDP-1,2-didodecanoylglycerol <-> CMP + Phosphatidylglycerophosphate didodecanoyl  (cytosol)
   Genes: TSP02S_RS10615

23. diacylglycerol kinase (n-C12:0) (rxn08294_c0), EC 2.7.1.107
   ATP + 1,2-Diacyl-sn-glycerol didodecanoyl <-> ADP + 1,2-didodecanoyl-sn-glycerol 3-phosphate  (cytosol)
   Genes: TSP02S_RS07385

24. Phosphatidylglycerol synthase (n-C18:0) (rxn09113_c0), EC 2.7.8.5
   Glycerol-3-phosphate + CDP-1,2-dioctadecanoylglycerol <-> CMP + Phosphatidylglycerophosphate dioctadecanoyl  (cytosol)
   Genes: TSP02S_RS10615

25. Lysophospholipase L2 (2-acylglycerophosphotidate, n-C16:0) (rxn08820_c0), EC 3.1.1.5
   H2O + 2-hexadecanoyl-sn-glycerol 3-phosphate <-> 2 H+ + Glycerol-3-phosphate + Palmitate  (cytosol)
   Genes: TSP02S_RS07370

26. glycerol-3-phosphate acyltransferase (C14:0) (rxn08547_c0), EC 2.3.1.15
   Glycerol-3-phosphate + Myristoyl-ACP -> ACP + 1-tetradecanoyl-sn-glycerol 3-phosphate  (cytosol)
   Genes: TSP02S_RS04540 and TSP02S_RS10730 and TSP02S_RS02765 and TSP02S_RS06290

27. 1-tetradecanoyl-sn-glycerol 3-phosphate O-acyltransferase (n-C14:0) (rxn08084_c0), EC 2.3.1.51
   H+ + Myristoyl-ACP + 1-tetradecanoyl-sn-glycerol 3-phosphate -> ACP + 1,2-ditetradecanoyl-sn-glycerol 3-phosphate  (cytosol)
   Genes: TSP02S_RS01550

28. CDP-diacylglycerol synthetase (n-C14:0) (rxn08307_c0), EC 2.7.7.41
   CTP + 1,2-ditetradecanoyl-sn-glycerol 3-phosphate <-> PPi + H+ + CDP-1,2-ditetradecanoylglycerol  (cytosol)
   Genes: TSP02S_RS04590

29. Phosphatidylglycerol synthase (n-C14:0) (rxn09109_c0), EC 2.7.8.5
   Glycerol-3-phosphate + CDP-1,2-ditetradecanoylglycerol <-> CMP + Phosphatidylglycerophosphate ditetradecanoyl  (cytosol)
   Genes: TSP02S_RS10615

30. diacylglycerol kinase (n-C14:0) (rxn08295_c0), EC 2.7.1.107
   ATP + 1,2-Diacyl-sn-glycerol ditetradecanoyl <-> ADP + 1,2-ditetradecanoyl-sn-glycerol 3-phosphate  (cytosol)
   Genes: TSP02S_RS07385

31. Lysophospholipase L1 (2-acylglycerophosphotidate, n-C14:0) (periplasm) (rxn08797_c0), EC 3.1.1.5
   H2O + 1-tetradecanoyl-sn-glycerol 3-phosphate <-> H+ + Glycerol-3-phosphate + Myristic acid  (cytosol)
   Genes: TSP02S_RS07370

32. glycerol-3-phosphate acyltransferase (C18:1) (rxn08552_c0), EC 2.3.1.15
   2 H+ + Glycerol-3-phosphate + Octadecenoyl-ACP -> ACP + 1-octadec-11-enoyl-sn-glycerol 3-phosphate  (cytosol)
   Genes: TSP02S_RS04540 and TSP02S_RS10730 and TSP02S_RS02765 and TSP02S_RS06290

33. 1-octadec-7-enoyl-sn-glycerol 3-phosphate O-acyltransferase (n-C18:1) (rxn08089_c0), EC 2.3.1.51
   H+ + Octadecenoyl-ACP + 1-octadec-11-enoyl-sn-glycerol 3-phosphate -> ACP + 1,2-dioctadec-11-enoyl-sn-glycerol 3-phosphate  (cytosol)
   Genes: TSP02S_RS01550

34. diacylglycerol kinase (n-C18:1) (rxn08300_c0), EC 2.7.1.107
   ATP + 1,2-Diacyl-sn-glycerol dioctadec-11-enoyl <-> ADP + 1,2-dioctadec-11-enoyl-sn-glycerol 3-phosphate  (cytosol)
   Genes: TSP02S_RS07385

35. CDP-diacylglycerol synthetase (n-C18:1) (rxn08312_c0), EC 2.7.7.41
   CTP + 1,2-dioctadec-11-enoyl-sn-glycerol 3-phosphate <-> PPi + H+ + CDP-1,2-dioctadec-11-enoylglycerol  (cytosol)
   Genes: TSP02S_RS04590

36. Phosphatidylglycerol synthase (n-C14:1) (rxn09110_c0), EC 2.7.8.5
   Glycerol-3-phosphate + CDP-1,2-ditetradec-7-enoylglycerol <-> CMP + Phosphatidylglycerophosphate ditetradec-7-enoyl  (cytosol)
   Genes: TSP02S_RS10615

37. sn-Glycero-3-phosphoethanolamine glycerophosphohydrolase (rxn01073_c0), EC 3.1.4.2, 3.1.4.46
   H2O + Glycerophosphoethanolamine <-> H+ + Glycerol-3-phosphate + Aminoethanol  (cytosol)
   Genes: TSP02S_RS09005

38. Lysophospholipase L2 (2-acylglycerophosphotidate, n-C14:0) (rxn08818_c0), EC 3.1.1.5
   H2O + 2-tetradecanoyl-sn-glycerol 3-phosphate <-> 2 H+ + Glycerol-3-phosphate + Myristic acid  (cytosol)
   Genes: TSP02S_RS07370

39. glycerol-3-phosphate acyltransferase (C14:1) (rxn08548_c0), EC 2.3.1.15
   2 H+ + Glycerol-3-phosphate + Tetradecenoyl-ACP -> ACP + 1-tetradec-7-enoyl-sn-glycerol 3-phosphate  (cytosol)
   Genes: TSP02S_RS06290 and TSP02S_RS10730 and TSP02S_RS02765 and TSP02S_RS04540

40. Lysophospholipase L1 (2-acylglycerophosphotidate, n-C14:1) (periplasm) (rxn08798_c0), EC 3.1.1.5
   H2O + 1-tetradec-7-enoyl-sn-glycerol 3-phosphate -> 2 H+ + Glycerol-3-phosphate + tetradecenoate  (cytosol)
   Genes: TSP02S_RS07370

41. glycerol-3-phosphate acyltransferase (C16:1) (rxn08550_c0), EC 2.3.1.15
   2 H+ + Glycerol-3-phosphate + Hexadecenoyl-ACP -> ACP + 1-hexadec-9-enoyl-sn-glycerol 3-phosphate  (cytosol)
   Genes: TSP02S_RS04540 and TSP02S_RS10730 and TSP02S_RS02765 and TSP02S_RS06290

42. 1-hexadec-7-enoyl-sn-glycerol 3-phosphate O-acyltransferase (n-C16:1) (rxn08087_c0), EC 2.3.1.51
   H+ + Hexadecenoyl-ACP + 1-hexadec-9-enoyl-sn-glycerol 3-phosphate -> ACP + 1,2-dihexadec-9-enoyl-sn-glycerol 3-phosphate  (cytosol)
   Genes: TSP02S_RS01550

43. CDP-diacylglycerol synthetase (n-C16:1) (rxn08310_c0), EC 2.7.7.41
   CTP + 1,2-dihexadec-9-enoyl-sn-glycerol 3-phosphate <-> PPi + H+ + CDP-1,2-dihexadec-9-enoylglycerol  (cytosol)
   Genes: TSP02S_RS04590

44. Phosphatidylglycerol synthase (n-C16:1) (rxn09112_c0), EC 2.7.8.5
   Glycerol-3-phosphate + CDP-1,2-dihexadec-9-enoylglycerol <-> CMP + Phosphatidylglycerophosphate dihexadec-9-enoyl  (cytosol)
   Genes: TSP02S_RS10615

45. diacylglycerol kinase (n-C16:1) (rxn08298_c0), EC 2.7.1.107
   ATP + 1,2-Diacyl-sn-glycerol dihexadec-9-enoyl <-> ADP + 1,2-dihexadec-9-enoyl-sn-glycerol 3-phosphate  (cytosol)
   Genes: TSP02S_RS07385

46. Lysophospholipase L1 (2-acylglycerophosphotidate, n-C16:1) (periplasm) (rxn08800_c0), EC 3.1.1.5
   H2O + 1-hexadec-9-enoyl-sn-glycerol 3-phosphate <-> 2 H+ + Glycerol-3-phosphate + hexadecenoate  (cytosol)
   Genes: TSP02S_RS07370

47. glycerol-3-phosphate acyltransferase (C16:0) (rxn08549_c0), EC 2.3.1.15
   2 H+ + Glycerol-3-phosphate + Palmitoyl-ACP -> ACP + 1-hexadecanoyl-sn-glycerol 3-phosphate  (cytosol)
   Genes: TSP02S_RS04540 and TSP02S_RS10730 and TSP02S_RS02765 and TSP02S_RS06290

48. 1-hexadecanoyl-sn-glycerol 3-phosphate O-acyltransferase (n-C16:0) (rxn08086_c0), EC 2.3.1.51
   H+ + Palmitoyl-ACP + 1-hexadecanoyl-sn-glycerol 3-phosphate -> ACP + 1,2-dihexadecanoyl-sn-glycerol 3-phosphate  (cytosol)
   Genes: TSP02S_RS01550

49. diacylglycerol kinase (n-C16:0) (rxn08297_c0), EC 2.7.1.107
   ATP + 1,2-Diacyl-sn-glycerol dihexadecanoyl <-> ADP + 1,2-dihexadecanoyl-sn-glycerol 3-phosphate  (cytosol)
   Genes: TSP02S_RS07385

50. CDP-diacylglycerol synthetase (n-C16:0) (rxn08309_c0), EC 2.7.7.41
   CTP + 1,2-dihexadecanoyl-sn-glycerol 3-phosphate <-> PPi + H+ + CDP-1,2-dihexadecanoylglycerol  (cytosol)
   Genes: TSP02S_RS04590

51. Lysophospholipase L1 (2-acylglycerophosphoglycerol, n-C16:1) (periplasm) (rxn08814_c0), EC 3.1.1.5
   H2O + 1-Acyl-sn-glycero-3-phosphoglycerol hexadec-9-enoyl <-> H+ + Glycerophosphoglycerol + hexadecenoate  (cytosol)
   Genes: TSP02S_RS07370

52. Lysophospholipase L2 (2-acylglycerophosphoglycerol, n-C12:0) (rxn08845_c0), EC 3.1.1.5
   H2O + 2-Acyl-sn-glycero-3-phosphoglycerol dodecanoyl <-> H+ + ddca + Glycerophosphoglycerol  (cytosol)
   Genes: TSP02S_RS07370

53. Lysophospholipase L1 (2-acylglycerophosphoethanolamine, n-C12:0) (periplasm) (rxn08803_c0), EC 3.1.1.5
   H2O + 1-Acyl-sn-glycero-3-phosphoethanolamine dodecanoyl <-> H+ + Glycerophosphoethanolamine + ddca  (cytosol)
   Genes: TSP02S_RS07370

54. Lysophospholipase L2 (2-acylglycerophosphoethanolamine, n-C18:1) (rxn08844_c0), EC 3.1.1.5
   H2O + 2-Acyl-sn-glycero-3-phosphoethanolamine octadec-11-enoyl <-> H+ + Glycerophosphoethanolamine + octadecenoate  (cytosol)
   Genes: TSP02S_RS07370

55. Lysophospholipase L2 (2-acylglycerophosphoethanolamine, n-C14:0) (rxn08839_c0), EC 3.1.1.5
   H2O + 2-Acyl-sn-glycero-3-phosphoethanolamine tetradecanoyl <-> H+ + Glycerophosphoethanolamine + Myristic acid  (cytosol)
   Genes: TSP02S_RS07370

56. Lysophospholipase L2 (2-acylglycerophosphoethanolamine, n-C18:0) (rxn08843_c0), EC 3.1.1.5
   H2O + 2-Acyl-sn-glycero-3-phosphoethanolamine (n-C18:0) <-> H+ + Glycerophosphoethanolamine + ocdca  (cytosol)
   Genes: TSP02S_RS07370

57. Lysophospholipase L1 (2-acylglycerophosphoethanolamine, n-C14:0) (periplasm) (rxn08804_c0), EC 3.1.1.5
   H2O + 1-Acyl-sn-glycero-3-phosphoethanolamine tetradecanoyl <-> H+ + Glycerophosphoethanolamine + Myristic acid  (cytosol)
   Genes: TSP02S_RS07370

58. Lysophospholipase L1 (2-acylglycerophosphoethanolamine, n-C16:0) (periplasm) (rxn08806_c0), EC 3.1.1.5
   H2O + 1-Acyl-sn-glycero-3-phosphoethanolamine hexadecanoyl <-> H+ + Palmitate + Glycerophosphoethanolamine  (cytosol)
   Genes: TSP02S_RS07370

59. Lysophospholipase L1 (2-acylglycerophosphoglycerol, n-C16:0) (periplasm) (rxn08813_c0), EC 3.1.1.5
   H2O + 1-Acyl-sn-glycero-3-phosphoglycerol hexadecanoyl <-> H+ + Palmitate + Glycerophosphoglycerol  (cytosol)
   Genes: TSP02S_RS07370

60. Lysophospholipase L2 (2-acylglycerophosphoglycerol, n-C16:0) (rxn08848_c0), EC 3.1.1.5
   H2O + 2-Acyl-sn-glycero-3-phosphoglycerol hexadecanoyl <-> H+ + Palmitate + Glycerophosphoglycerol  (cytosol)
   Genes: TSP02S_RS07370

61. Lysophospholipase L1 (2-acylglycerophosphoglycerol, n-C18:0) (periplasm) (rxn08815_c0), EC 3.1.1.5
   H2O + 1-Acyl-sn-glycero-3-phosphoglycerol octadecanoyl <-> H+ + ocdca + Glycerophosphoglycerol  (cytosol)
   Genes: TSP02S_RS07370

62. Lysophospholipase L2 (2-acylglycerophosphoglycerol, n-C18:0) (rxn08850_c0), EC 3.1.1.5
   H2O + 2-Acyl-sn-glycero-3-phosphoglycerol octadecanoyl <-> H+ + ocdca + Glycerophosphoglycerol  (cytosol)
   Genes: TSP02S_RS07370

63. Phospholipase A2 (phosphatidylglycerol, n-C18:0) (periplasm) (rxn09163_c0), EC 3.1.1.4
   H+ + ocdca + 1-Acyl-sn-glycero-3-phosphoglycerol octadecanoyl -> H2O + Phosphatidylglycerol dioctadecanoyl  (cytosol)

64. Phospholipase A1 (phosphatidylethanolamine, n-C18:0) (periplasm) (rxn09135_c0), EC 3.1.1.32
   H+ + ocdca + 2-Acyl-sn-glycero-3-phosphoethanolamine (n-C18:0) -> H2O + phosphatidylethanolamine dioctadecanoyl  (cytosol)

65. Lysophospholipase L1 (2-acylglycerophosphoglycerol, n-C14:1) (periplasm) (rxn08812_c0), EC 3.1.1.5
   H2O + 1-Acyl-sn-glycero-3-phosphoglycerol tetradec-7-enoyl <-> H+ + Glycerophosphoglycerol + tetradecenoate  (cytosol)
   Genes: TSP02S_RS07370

66. Lysophospholipase L2 (2-acylglycerophosphoglycerol, n-C14:0) (rxn08846_c0), EC 3.1.1.5
   H2O + 2-Acyl-sn-glycero-3-phosphoglycerol tetradecanoyl <-> H+ + Glycerophosphoglycerol + Myristic acid  (cytosol)
   Genes: TSP02S_RS07370

67. Lysophospholipase L2 (2-acylglycerophosphoglycerol, n-C18:1) (rxn08851_c0), EC 3.1.1.5
   H2O + 2-Acyl-sn-glycero-3-phosphoglycerol octadec-11-enoyl <-> H+ + Glycerophosphoglycerol + octadecenoate  (cytosol)
   Genes: TSP02S_RS07370

68. Lysophospholipase L1 (2-acylglycerophosphoglycerol, n-C12:0) (periplasm) (rxn08810_c0), EC 3.1.1.5
   H2O + 1-Acyl-sn-glycero-3-phosphoglycerol dodecanoyl <-> H+ + ddca + Glycerophosphoglycerol  (cytosol)
   Genes: TSP02S_RS07370

69. Lysophospholipase L1 (2-acylglycerophosphoglycerol, n-C14:0) (periplasm) (rxn08811_c0), EC 3.1.1.5
   H2O + 1-Acyl-sn-glycero-3-phosphoglycerol tetradecanoyl <-> H+ + Glycerophosphoglycerol + Myristic acid  (cytosol)
   Genes: TSP02S_RS07370

70. Lysophospholipase L1 (2-acylglycerophosphoglycerol, n-C18:1) (periplasm) (rxn08816_c0), EC 3.1.1.5
   H2O + 1-Acyl-sn-glycero-3-phosphoglycerol octadec-11-enoyl <-> H+ + Glycerophosphoglycerol + octadecenoate  (cytosol)
   Genes: TSP02S_RS07370

71. Lysophospholipase L2 (2-acylglycerophosphoglycerol, n-C16:1) (rxn08849_c0), EC 3.1.1.5
   H2O + 2-Acyl-sn-glycero-3-phosphoglycerol hexadec-9-enoyl <-> H+ + Glycerophosphoglycerol + hexadecenoate  (cytosol)
   Genes: TSP02S_RS07370

72. Lysophospholipase L2 (2-acylglycerophosphoethanolamine, n-C16:1) (rxn08842_c0), EC 3.1.1.5
   H2O + 2-Acyl-sn-glycero-3-phosphoethanolamine hexadec-9-enoyl <-> H+ + Glycerophosphoethanolamine + hexadecenoate  (cytosol)
   Genes: TSP02S_RS07370

73. Lysophospholipase L1 (2-acylglycerophosphoethanolamine, n-C14:1) (periplasm) (rxn08805_c0), EC 3.1.1.5
   H2O + 1-Acyl-sn-glycero-3-phosphoethanolamine tetradec-7-enoyl <-> H+ + Glycerophosphoethanolamine + tetradecenoate  (cytosol)
   Genes: TSP02S_RS07370

74. 1-tetradec-7-enoyl-sn-glycerol 3-phosphate O-acyltransferase (n-C14:1) (rxn08085_c0), EC 2.3.1.51
   H+ + Tetradecenoyl-ACP + 1-tetradec-7-enoyl-sn-glycerol 3-phosphate -> ACP + 1,2-ditetradec-7-enoyl-sn-glycerol 3-phosphate  (cytosol)
   Genes: TSP02S_RS01550

75. diacylglycerol kinase (n-C14:1) (rxn08296_c0), EC 2.7.1.107
   ATP + 1,2-Diacyl-sn-glycerol ditetradec-7-enoyl <-> ADP + 1,2-ditetradec-7-enoyl-sn-glycerol 3-phosphate  (cytosol)
   Genes: TSP02S_RS07385

76. CDP-diacylglycerol synthetase (n-C14:1) (rxn08308_c0), EC 2.7.7.41
   CTP + 1,2-ditetradec-7-enoyl-sn-glycerol 3-phosphate <-> PPi + H+ + CDP-1,2-ditetradec-7-enoylglycerol  (cytosol)
   Genes: TSP02S_RS04590

77. 1-octadecanoyl-sn-glycerol 3-phosphate O-acyltransferase (n-C18:0) (rxn08088_c0), EC 2.3.1.51
   2 H+ + Octadecanoyl-ACP + 1-octadecanoyl-sn-glycerol 3-phosphate -> ACP + 1,2-dioctadecanoyl-sn-glycerol 3-phosphate  (cytosol)
   Genes: TSP02S_RS01550

78. CDP-diacylglycerol synthetase (n-C18:0) (rxn08311_c0), EC 2.7.7.41
   CTP + 1,2-dioctadecanoyl-sn-glycerol 3-phosphate <-> PPi + H+ + CDP-1,2-dioctadecanoylglycerol  (cytosol)
   Genes: TSP02S_RS04590

79. diacylglycerol kinase (n-C18:0) (rxn08299_c0), EC 2.7.1.107
   ATP + 1,2-Diacyl-sn-glycerol dioctadecanoyl <-> ADP + 1,2-dioctadecanoyl-sn-glycerol 3-phosphate  (cytosol)
   Genes: TSP02S_RS07385

80. sn-Glycero-3-phosphocholine glycerophosphohydrolase (rxn00758_c0), EC 3.1.4.2, 3.1.4.46
   H2O + Glycerophosphocholine -> H+ + Glycerol-3-phosphate + Choline  (cytosol)
   Genes: TSP02S_RS09005

81. Lysophospholipase L2 (2-acylglycerophosphoglycerol, n-C14:1) (rxn08847_c0), EC 3.1.1.5
   H2O + 2-Acyl-sn-glycero-3-phosphoglycerol tetradec-7-enoyl -> H+ + Glycerophosphoglycerol + tetradecenoate  (cytosol)
   Genes: TSP02S_RS07370

82. Lysophospholipase L2 (2-acylglycerophosphoethanolamine, n-C14:1) (rxn08840_c0), EC 3.1.1.5
   H2O + 2-Acyl-sn-glycero-3-phosphoethanolamine tetradec-7-enoyl -> H+ + Glycerophosphoethanolamine + tetradecenoate  (cytosol)
   Genes: TSP02S_RS07370

83. Lysophospholipase L1 (2-acylglycerophosphoethanolamine, n-C18:0) (periplasm) (rxn08808_c0), EC 3.1.1.5
   H2O + H+ + L-2-Lysophosphatidylethanolamine -> Glycerophosphoethanolamine + ocdca  (cytosol)
   Genes: TSP02S_RS07370

84. Lysophospholipase L2 (2-acylglycerophosphotidate, n-C14:1) (rxn08819_c0), EC 3.1.1.5
   H2O + 2-tetradec-7-enoyl-sn-glycerol 3-phosphate -> 2 H+ + Glycerol-3-phosphate + tetradecenoate  (cytosol)
   Genes: TSP02S_RS07370

Genes: TSP02S_RS07370, TSP02S_RS01550, TSP02S_RS07385, TSP02S_RS04590, TSP02S_RS09005, TSP02S_RS10040, TSP02S_RS06290, TSP02S_RS10730, TSP02S_RS02765, TSP02S_RS04540, TSP02S_RS10615